Model Exported from COBRA Toolbox (emilpaulitz/PCM): Aminoacyl-tRNA biosynthesis
Organism: an organism or community that the file does not name
31 reactions and 15 genes.

reaction | equation | compartment | EC | gene rule | PMID
R02918: L-tyrosine:tRNA(Tyr) ligase (AMP-forming) | Adenosine 5-triphosphate + L-Tyrosine + tRNA(Tyr) + 0.3495 prot_Q9M876 → Adenosine 5-monophosphate + Diphosphate, Pyrophosphate + L-Tyrosyl-tRNA(Tyr) | chloroplast | 6.1.1.1 | At3g02660 | -
R03650_REV: L-Cysteine:tRNA(Cys) ligase (AMP-forming) (reversible) | Adenosine 5-monophosphate + Diphosphate, Pyrophosphate + L-Cysteinyl-tRNA(Cys) + 0.125027 prot_F4IPY2 → Adenosine 5-triphosphate + Cysteine + tRNA(Cys) | chloroplast | 6.1.1.16 | At2g31170 | -
R03038: L-alanine:tRNA(Ala) ligase (AMP-forming) | Adenosine 5-triphosphate + L-Alanine + tRNA(Ala) + 24.9606 prot_Q9FFC7 → Adenosine 5-monophosphate + Diphosphate, Pyrophosphate + L-Alanyl-tRNA | chloroplast | 6.1.1.7 | At5g22800 | -
R03652_REV: L-glutamine:tRNA(Gln) ligase (AMP-forming) (reversible) | Adenosine 5-monophosphate + Diphosphate, Pyrophosphate + Glutaminyl-tRNA + 0.448082 prot_standard → Adenosine 5-triphosphate + Glutamine + tRNA(Gln) | chloroplast | 6.1.1.18 | - | -
R03646: L-arginine:tRNA(Arg) ligase (AMP-forming) | Adenosine 5-triphosphate + L-Arginine + tRNA(Arg) + 1.12332 prot_O23247 → Adenosine 5-monophosphate + Diphosphate, Pyrophosphate + L-Arginyl-tRNA(Arg) | chloroplast | 6.1.1.19 | At4g26300 | -
R03655_REV: L-histidine:tRNA(His) ligase (AMP-forming) (reversible) | Adenosine 5-monophosphate + Diphosphate, Pyrophosphate + L-Histidyl-tRNA(His) + 0.448082 prot_standard → Adenosine 5-triphosphate + L-Histidine + tRNA(His) | chloroplast | 6.1.1.21 | - | -
R03648: L-asparagine:tRNA(Asn) ligase (AMP-forming) | Adenosine 5-triphosphate + L-Asparagine + tRNA(Asn) + 4.21283 prot_O48593 → Adenosine 5-monophosphate + Diphosphate, Pyrophosphate + L-Asparaginyl-tRNA(Asn) | chloroplast | 6.1.1.22 | At4g17300 | -
R03656_REV: L-Isoleucine:tRNA(Ile) ligase (AMP-forming) (reversible) | Adenosine 5-monophosphate + Diphosphate, Pyrophosphate + L-Isoleucyl-tRNA(Ile) + 0.328547 prot_Q8RXK8 → Adenosine 5-triphosphate + L-Isoleucine + tRNA(Ile) | chloroplast | 6.1.1.5 | At5g49030 | -
R03650: L-Cysteine:tRNA(Cys) ligase (AMP-forming) | Adenosine 5-triphosphate + Cysteine + tRNA(Cys) + 0.125027 prot_F4IPY2 → Adenosine 5-monophosphate + Diphosphate, Pyrophosphate + L-Cysteinyl-tRNA(Cys) | chloroplast | 6.1.1.16 | At2g31170 | -
R03657_REV: L-leucine:tRNA(Leu) ligase (AMP-forming) (reversible) | Adenosine 5-monophosphate + Diphosphate, Pyrophosphate + L-Leucyl-tRNA + 0.448082 prot_standard → Adenosine 5-triphosphate + L-Leucine + tRNA(Leu) | chloroplast | 6.1.1.4 | - | -
R03651: L-glutamate:tRNA(Gln) ligase (AMP-forming) | Adenosine 5-triphosphate + Glutamate + tRNA(Gln) + 0.448082 prot_standard → Adenosine 5-monophosphate + Diphosphate, Pyrophosphate + L-Glutamyl-tRNA(Gln) | chloroplast | 6.1.1.24 | - | -
R03659_REV: L-Methionine:tRNAMet ligase (AMP-forming) (reversible) | Adenosine 5-monophosphate + Diphosphate, Pyrophosphate + L-Methionyl-tRNA + 3.16493 prot_Q9M2T9 → Adenosine 5-triphosphate + L-Methionine + tRNA(Met) | chloroplast | 6.1.1.10 | At3g55400 | -
R03652: L-glutamine:tRNA(Gln) ligase (AMP-forming) | Adenosine 5-triphosphate + Glutamine + tRNA(Gln) + 0.448082 prot_standard → Adenosine 5-monophosphate + Diphosphate, Pyrophosphate + Glutaminyl-tRNA | chloroplast | 6.1.1.18 | - | -
R03660_REV: L-phenylalanine:tRNA(Ala) ligase (AMP-forming) (reversible) | Adenosine 5-monophosphate + Diphosphate, Pyrophosphate + L-Phenylalanyl-tRNA(Phe) + 0.448082 prot_standard → Adenosine 5-triphosphate + tRNA(Phe) + Phenylalanine | chloroplast | 6.1.1.20 | - | -
R03654: glycine:tRNA(Gly) ligase (AMP-forming) | Adenosine 5-triphosphate + Glycine + tRNA(Gly) + 2.09247 prot_Q8L785 → Adenosine 5-monophosphate + Diphosphate, Pyrophosphate + Glycyl-tRNA(Gly) | chloroplast | 6.1.1.14 | At3g48110 | -
R03663_REV: L-threonine:tRNA(Thr) ligase (AMP-forming) (reversible) | Adenosine 5-monophosphate + Diphosphate, Pyrophosphate + L-Threonyl-tRNA(Thr) + 0.448082 prot_standard → Adenosine 5-triphosphate + L-Threonine + tRNA(Thr) | chloroplast | 6.1.1.3 | - | -
R03655: L-histidine:tRNA(His) ligase (AMP-forming) | Adenosine 5-triphosphate + L-Histidine + tRNA(His) + 0.448082 prot_standard → Adenosine 5-monophosphate + Diphosphate, Pyrophosphate + L-Histidyl-tRNA(His) | chloroplast | 6.1.1.21 | - | -
R03664_REV: L-Tryptophan -tRNA(Trp) ligase (AMP-forming) (reversible) | Adenosine 5-monophosphate + Diphosphate, Pyrophosphate + L-Tryptophanyl-tRNA(Trp) + 0.513605 prot_Q8RXE9 → Adenosine 5-triphosphate + L-Tryptophan + tRNA(Trp) | chloroplast | 6.1.1.2 | At2g25840 | -
R03656: L-Isoleucine:tRNA(Ile) ligase (AMP-forming) | Adenosine 5-triphosphate + L-Isoleucine + tRNA(Ile) + 1.89827 prot_Q8RXK8 → Adenosine 5-monophosphate + Diphosphate, Pyrophosphate + L-Isoleucyl-tRNA(Ile) | chloroplast | 6.1.1.5 | At5g49030 | -
R03665_REV: L-Valine:tRNAVal ligase (AMP-forming) (reversible) | Adenosine 5-monophosphate + Diphosphate, Pyrophosphate + L-Valyl-tRNA(Val) + 0.602554 prot_F4KE63 → Adenosine 5-triphosphate + L-Valine + tRNA(Val) | chloroplast | 6.1.1.9 | At5g16715 | -
R03657: L-leucine:tRNA(Leu) ligase (AMP-forming) | Adenosine 5-triphosphate + L-Leucine + tRNA(Leu) + 0.448082 prot_standard → Adenosine 5-monophosphate + Diphosphate, Pyrophosphate + L-Leucyl-tRNA | chloroplast | 6.1.1.4 | - | -
R03658: L-lysine:tRNALys ligase (AMP-forming) | Adenosine 5-triphosphate + tRNA(Lys) + Lysine + 0.0849522 prot_Q9LJE2 → Adenosine 5-monophosphate + Diphosphate, Pyrophosphate + L-Lysyl-tRNA | chloroplast | 6.1.1.6 | At3g13490 | -
R03659: L-Methionine:tRNAMet ligase (AMP-forming) | Adenosine 5-triphosphate + L-Methionine + tRNA(Met) + 0.769711 prot_Q9M2T9 → Adenosine 5-monophosphate + Diphosphate, Pyrophosphate + L-Methionyl-tRNA | chloroplast | 6.1.1.10 | At3g55400 | -
R03660: L-phenylalanine:tRNA(Ala) ligase (AMP-forming) | Adenosine 5-triphosphate + tRNA(Phe) + Phenylalanine + 0.448082 prot_standard → Adenosine 5-monophosphate + Diphosphate, Pyrophosphate + L-Phenylalanyl-tRNA(Phe) | chloroplast | 6.1.1.20 | - | -
R03661: L-proline:tRNA(Pro) ligase (AMP-forming) | Adenosine 5-triphosphate + L-Proline + tRNA(Pro) + 0.0803532 prot_Q9FYR6 → Adenosine 5-monophosphate + Diphosphate, Pyrophosphate + L-Prolyl-tRNA(Pro) | chloroplast | 6.1.1.15 | At5g52520 | -
R03662: L-serine:tRNA(Ser) ligase (AMP-forming) | Adenosine 5-triphosphate + tRNA(Ser) + Serine + 2.30886 prot_Q8RWT8 → Adenosine 5-monophosphate + Diphosphate, Pyrophosphate + L-Seryl-tRNA(Ser) | chloroplast | 6.1.1.11 | At1g11870 | -
R03663: L-threonine:tRNA(Thr) ligase (AMP-forming) | Adenosine 5-triphosphate + L-Threonine + tRNA(Thr) + 0.448082 prot_standard → Adenosine 5-monophosphate + Diphosphate, Pyrophosphate + L-Threonyl-tRNA(Thr) | chloroplast | 6.1.1.3 | - | -
R03664: L-Tryptophan -tRNA(Trp) ligase (AMP-forming) | Adenosine 5-triphosphate + L-Tryptophan + tRNA(Trp) + 0.513605 prot_Q8RXE9 → Adenosine 5-monophosphate + Diphosphate, Pyrophosphate + L-Tryptophanyl-tRNA(Trp) | chloroplast | 6.1.1.2 | At2g25840 | -
R03665: L-Valine:tRNAVal ligase (AMP-forming) | Adenosine 5-triphosphate + L-Valine + tRNA(Val) + 2.21081 prot_F4KE63 → Adenosine 5-monophosphate + Diphosphate, Pyrophosphate + L-Valyl-tRNA(Val) | chloroplast | 6.1.1.9 | At5g16715 | -
R03905: Glu-tRNA(Gln):L-glutamine amido-ligase (ADP-forming) | H2O, water + Adenosine 5-triphosphate + Glutamine + L-Glutamyl-tRNA(Gln) + 1.34607 prot_Q9LI77 → Adenosine 5-diphosphate + Orthophosphate + Glutamate + H+, proton + Glutaminyl-tRNA | chloroplast | 6.3.5.7 | At3g25660 | -
R05577: L-aspartate:tRNA(Asp) ligase (AMP-forming) | Adenosine 5-triphosphate + Aspartate + tRNA(Asp) + 1.14995 prot_F4JJT9 → Adenosine 5-monophosphate + Diphosphate, Pyrophosphate + L-Aspartyl-tRNA(Asp) | chloroplast | 6.1.1.12, 6.1.1.23 | At4g33760 | -